EMBL GEMs Cardinium endosymbiont cEper1 of Encarsia pergandiella: Threonine and Lysine Metabolism
Organism: Cardinium endosymbiont cEper1 of Encarsia pergandiella
6 reactions and 1 gene.
The model file names no subsystems; reactions are grouped by the subsystem or pathway that their identifiers have in BiGG, VMH, KEGG or MetaCyc, so a group may be only a fragment of its pathway.

- L-Aspartate 4-semialdehyde + Nicotinamide adenine dinucleotide phosphate + Phosphate <-> 4-Phospho-L-aspartate + H+ + Nicotinamide adenine dinucleotide phosphate - reduced in the cytosol. Aspartate-semialdehyde dehydrogenase (EC 1.2.1.11), no gene assigned.
- L-Aspartate + ATP <-> 4-Phospho-L-aspartate + ADP in the cytosol. Aspartate kinase (EC 2.7.2.4), no gene assigned.
- L-Allo-threonine + Nicotinamide adenine dinucleotide phosphate <-> L-2-Amino-3-oxobutanoate + H+ + Nicotinamide adenine dinucleotide phosphate - reduced in the cytosol. L-allo-threonine dehydrogenase (EC 1.1.1.381), no gene assigned.
- LL-2,6-Diaminoheptanedioate <-> Meso-2,6-Diaminoheptanedioate in the cytosol. Diaminopimelate epimerase (EC 5.1.1.7), encoded by WP_014934272.1.
- L-Aspartate 4-semialdehyde + Pyruvate -> 2,3-Dihydrodipicolinate + H+ + 2 H2O in the cytosol. Dihydrodipicolinate synthase, no gene assigned.
- 2,3-Dihydrodipicolinate + H+ + Nicotinamide adenine dinucleotide phosphate - reduced -> Nicotinamide adenine dinucleotide phosphate + 2,3,4,5-Tetrahydrodipicolinate in the cytosol. Dihydrodipicolinate reductase (NADPH) (EC 1.3.1.26), no gene assigned.